Metabolic pathways - Rhizobium etli CIAT 652 (part 2 of 10)
KEGG pathway rec01100
Organism: Rhizobium etli CIAT 652 (Prokaryotes > Bacteria > Alphaproteobacteria > Rhizobium)
Derived from the reference map by orthology, which does not show that the pathway is active here.

## Cobalamin biosynthesis, aerobic, uroporphyrinogen III => precorrin 2 => cobyrinate a,c-diamide (module M00925, complete in this genome)
1. Uroporphyrinogen III <=> Precorrin 2. 2 S-Adenosyl-L-methionine + Uroporphyrinogen III <=> 2 S-Adenosyl-L-homocysteine + Precorrin 2 (R03194, EC 2.1.1.107). Catalysed by uroporphyrin-III C-methyltransferase / precorrin-2 dehydrogenase / sirohydrochlorin ferrochelatase: cysG (RHECIAT_CH0002071); uroporphyrin-III C-methyltransferase: cobA (RHECIAT_CH0002587).
2. Precorrin 2 <=> Precorrin 3A. S-Adenosyl-L-methionine + Precorrin 2 <=> S-Adenosyl-L-homocysteine + Precorrin 3A + H+ (R03948, EC 2.1.1.130). Catalysed by precorrin-2/cobalt-factor-2 C20-methyltransferase: cobI (RHECIAT_PA0000376).
3. Precorrin 3A <=> Precorrin 3B. Precorrin 3A + Oxygen + NADH + H+ <=> Precorrin 3B + NAD+ + H2O (R05217, EC 1.14.13.83). Catalysed by precorrin-3B synthase: cobG (RHECIAT_PA0000378).
4. Precorrin 3B <=> Precorrin 4. S-Adenosyl-L-methionine + Precorrin 3B <=> S-Adenosyl-L-homocysteine + Precorrin 4 (R05180, EC 2.1.1.131). Catalysed by precorrin-3B C17-methyltransferase / cobalt-factor III methyltransferase: cobJ (RHECIAT_PA0000375).
5. Precorrin 4 <=> Precorrin 5. S-Adenosyl-L-methionine + Precorrin 4 <=> S-Adenosyl-L-homocysteine + Precorrin 5 (R05181, EC 2.1.1.133). Catalysed by precorrin-4/cobalt-precorrin-4 C11-methyltransferase: cobM (RHECIAT_PA0000372).
6. Precorrin 5 <=> Precorrin 6X. Precorrin 6X + Acetate + S-Adenosyl-L-homocysteine <=> Precorrin 5 + S-Adenosyl-L-methionine + H2O (R05219, EC 2.1.1.152). Catalysed by precorrin-6A synthase: cobF (RHECIAT_PA0000379).
7. Precorrin 6X <=> Precorrin 6Y. Precorrin 6Y + NADP+ <=> Precorrin 6X + NADPH + H+ (R05150, EC 1.3.1.54). Catalysed by precorrin-6A/cobalt-precorrin-6A reductase: cobK (RHECIAT_PA0000374).
8. Precorrin 6Y <=> Precorrin 8X. 2 S-Adenosyl-L-methionine + Precorrin 6Y <=> 2 S-Adenosyl-L-homocysteine + Precorrin 8X + CO2 (R05149, EC 2.1.1.132). Catalysed by precorrin-6B C5,15-methyltransferase / cobalt-precorrin-6B C5,C15-methyltransferase: cobL (RHECIAT_PA0000373).
9. Precorrin 8X <=> Hydrogenobyrinate (R05177, EC 5.4.99.61). Catalysed by precorrin-8X/cobalt-precorrin-8 methylmutase: cobH (RHECIAT_PA0000377).
10. Hydrogenobyrinate <=> Hydrogenobyrinate a,c diamide. Hydrogenobyrinate + 2 L-Glutamine + 2 ATP + 2 H2O <=> Hydrogenobyrinate a,c diamide + 2 Orthophosphate + 2 L-Glutamate + 2 ADP (R05224, EC 6.3.5.9). Catalysed by cobyrinic acid a,c-diamide synthase: cobB (RHECIAT_CH0002586).
11. Hydrogenobyrinate a,c diamide <=> Cob(II)yrinate a,c diamide. Hydrogenobyrinate a,c diamide + Cobalt ion + ATP + H2O <=> Cob(II)yrinate a,c diamide + Orthophosphate + ADP + H+ (R05227, EC 6.6.1.2). Catalysed by cobaltochelatase CobN: cobN (RHECIAT_CH0002592); cobaltochelatase CobS: cobS (RHECIAT_CH0004093); cobaltochelatase CobT: cobT (RHECIAT_CH0004092).

## Histidine biosynthesis, PRPP => histidine (module M00026, complete in this genome)
1. 5-Phospho-alpha-D-ribose 1-diphosphate <=> 1-(5-Phospho-D-ribosyl)-ATP. 1-(5-Phospho-D-ribosyl)-ATP + Diphosphate <=> ATP + 5-Phospho-alpha-D-ribose 1-diphosphate (R01071, EC 2.4.2.17). Catalysed by ATP phosphoribosyltransferase: hisG (RHECIAT_CH0000909); ATP phosphoribosyltransferase regulatory subunit: hisZ (RHECIAT_CH0000908).
2. 1-(5-Phospho-D-ribosyl)-ATP <=> Phosphoribosyl-AMP. 1-(5-Phospho-D-ribosyl)-ATP + H2O <=> Phosphoribosyl-AMP + Diphosphate (R04035, EC 3.6.1.31). Catalysed by phosphoribosyl-ATP pyrophosphohydrolase: hisE (RHECIAT_CH0000043).
3. Phosphoribosyl-AMP <=> 5-(5-Phospho-D-ribosylaminoformimino)-1-(5-phosphoribosyl)-imidazole-4-carboxamide. Phosphoribosyl-AMP + H2O <=> 5-(5-Phospho-D-ribosylaminoformimino)-1-(5-phosphoribosyl)-imidazole-4-carboxamide (R04037, EC 3.5.4.19). Catalysed by phosphoribosyl-AMP cyclohydrolase: hisI (RHECIAT_CH0002290).
4. 5-(5-Phospho-D-ribosylaminoformimino)-1-(5-phosphoribosyl)-imidazole-4-carboxamide <=> N-(5'-Phospho-D-1'-ribulosylformimino)-5-amino-1-(5''-phospho-D-ribosyl)-4-imidazolecarboxamide (R04640, EC 5.3.1.16). Catalysed by phosphoribosylformimino-5-aminoimidazole carboxamide ribotide isomerase: hisA (RHECIAT_CH0000045).
5. N-(5'-Phospho-D-1'-ribulosylformimino)-5-amino-1-(5''-phospho-D-ribosyl)-4-imidazolecarboxamide <=> D-erythro-1-(Imidazol-4-yl)glycerol 3-phosphate. N-(5'-Phospho-D-1'-ribulosylformimino)-5-amino-1-(5''-phospho-D-ribosyl)-4-imidazolecarboxamide + L-Glutamine <=> D-erythro-1-(Imidazol-4-yl)glycerol 3-phosphate + 1-(5'-Phosphoribosyl)-5-amino-4-imidazolecarboxamide + L-Glutamate (R04558, EC 4.3.2.10). Catalysed by imidazole glycerol-phosphate synthase subunit HisF: hisF (RHECIAT_CH0000044); imidazole glycerol-phosphate synthase subunit HisH: hisH (RHECIAT_CH0000048).
6. D-erythro-1-(Imidazol-4-yl)glycerol 3-phosphate <=> 3-(Imidazol-4-yl)-2-oxopropyl phosphate. D-erythro-1-(Imidazol-4-yl)glycerol 3-phosphate <=> 3-(Imidazol-4-yl)-2-oxopropyl phosphate + H2O (R03457, EC 4.2.1.19). Catalysed by imidazoleglycerol-phosphate dehydratase: hisB (RHECIAT_CH0000050).
7. 3-(Imidazol-4-yl)-2-oxopropyl phosphate <=> L-Histidinol phosphate. L-Histidinol phosphate + 2-Oxoglutarate <=> 3-(Imidazol-4-yl)-2-oxopropyl phosphate + L-Glutamate (R03243, EC 2.6.1.9). Catalysed by histidinol-phosphate aminotransferase: hisCch1 (RHECIAT_CH0001429), hisCch2 (RHECIAT_CH0004081), hisCch3 (RHECIAT_CH0004298), hisCb (RHECIAT_PB0000278).
8. L-Histidinol phosphate <=> L-Histidinol. L-Histidinol phosphate + H2O <=> L-Histidinol + Orthophosphate (R03013, EC 3.1.3.15). Catalysed by histidinol-phosphatase: RHECIAT_CH0003827, RHECIAT_PC0000804.
9. L-Histidinol <=> L-Histidinal. L-Histidinol + NAD+ <=> L-Histidinal + NADH + H+ (R03012, EC 1.1.1.23). Catalysed by histidinol dehydrogenase: hisD (RHECIAT_CH0000656).
10. L-Histidinal <=> L-Histidine. L-Histidinal + H2O + NAD+ <=> L-Histidine + NADH + H+ (R01163, EC 1.1.1.23). Catalysed by histidinol dehydrogenase: hisD.

## Lysine biosynthesis, succinyl-DAP pathway, aspartate => lysine (module M00016, complete in this genome)
1. L-Aspartate <=> 4-Phospho-L-aspartate. ATP + L-Aspartate <=> ADP + 4-Phospho-L-aspartate (R00480, EC 2.7.2.4). Catalysed by aspartate kinase: lysC (RHECIAT_CH0004026).
2. 4-Phospho-L-aspartate <=> L-Aspartate 4-semialdehyde. L-Aspartate 4-semialdehyde + Orthophosphate + NADP+ <=> 4-Phospho-L-aspartate + NADPH + H+ (R02291, EC 1.2.1.11). Catalysed by aspartate-semialdehyde dehydrogenase: asd (RHECIAT_CH0004391).
3. L-Aspartate 4-semialdehyde <=> (2S,4S)-4-Hydroxy-2,3,4,5-tetrahydrodipicolinate. L-Aspartate 4-semialdehyde + Pyruvate <=> (2S,4S)-4-Hydroxy-2,3,4,5-tetrahydrodipicolinate + H2O (R10147, EC 4.3.3.7). Catalysed by 4-hydroxy-tetrahydrodipicolinate synthase: dapAch1 (RHECIAT_CH0000681), dapAch2 (RHECIAT_CH0001449), dapAch3 (RHECIAT_CH0002933), dapAch4 (RHECIAT_CH0003372), RHECIAT_CH0004157, RHECIAT_PC0000063, dapAc1 (RHECIAT_PC0000127), dapAc2 (RHECIAT_PC0000321), dapAc3 (RHECIAT_PC0000427), dapAc4 (RHECIAT_PC0000579), RHECIAT_PC0000648, RHECIAT_PC0000774.
4. (2S,4S)-4-Hydroxy-2,3,4,5-tetrahydrodipicolinate <=> 2,3,4,5-Tetrahydrodipicolinate. 2,3,4,5-Tetrahydrodipicolinate + NAD+ + H2O <=> (2S,4S)-4-Hydroxy-2,3,4,5-tetrahydrodipicolinate + NADH + H+ (R04198, EC 1.17.1.8). Catalysed by 4-hydroxy-tetrahydrodipicolinate reductase: dapB1 (RHECIAT_CH0000214), dapB2 (RHECIAT_CH0002717). Alternatively: 2,3,4,5-Tetrahydrodipicolinate + NADP+ + H2O <=> (2S,4S)-4-Hydroxy-2,3,4,5-tetrahydrodipicolinate + NADPH + H+ (R04199, EC 1.17.1.8). Catalysed by 4-hydroxy-tetrahydrodipicolinate reductase: dapB1, dapB2.
5. 2,3,4,5-Tetrahydrodipicolinate <=> N-Succinyl-2-L-amino-6-oxoheptanedioate. Succinyl-CoA + 2,3,4,5-Tetrahydrodipicolinate + H2O <=> CoA + N-Succinyl-2-L-amino-6-oxoheptanedioate (R04365, EC 2.3.1.117). Catalysed by 2,3,4,5-tetrahydropyridine-2,6-dicarboxylate N-succinyltransferase: dapD (RHECIAT_CH0000461).
6. N-Succinyl-2-L-amino-6-oxoheptanedioate <=> N-Succinyl-LL-2,6-diaminoheptanedioate. N-Succinyl-LL-2,6-diaminoheptanedioate + 2-Oxoglutarate <=> N-Succinyl-2-L-amino-6-oxoheptanedioate + L-Glutamate (R04475, EC 2.6.1.17). Catalysed by acetylornithine/N-succinyldiaminopimelate aminotransferase: argD (RHECIAT_CH0000591).
7. N-Succinyl-LL-2,6-diaminoheptanedioate <=> LL-2,6-Diaminoheptanedioate. N-Succinyl-LL-2,6-diaminoheptanedioate + H2O <=> Succinate + LL-2,6-Diaminoheptanedioate (R02734, EC 3.5.1.18). Catalysed by succinyl-diaminopimelate desuccinylase: dapE2 (RHECIAT_CH0000460).
8. LL-2,6-Diaminoheptanedioate <=> meso-2,6-Diaminoheptanedioate (R02735, EC 5.1.1.7). Catalysed by diaminopimelate epimerase: dapF (RHECIAT_CH0004237), RHECIAT_PB0000065.
9. meso-2,6-Diaminoheptanedioate <=> L-Lysine. meso-2,6-Diaminoheptanedioate <=> L-Lysine + CO2 (R00451, EC 4.1.1.20). Catalysed by diaminopimelate decarboxylase: lysA (RHECIAT_CH0004068).

## C5 isoprenoid biosynthesis, non-mevalonate pathway (module M00096, complete in this genome)
1. D-Glyceraldehyde 3-phosphate + Pyruvate <=> 1-Deoxy-D-xylulose 5-phosphate. Pyruvate + D-Glyceraldehyde 3-phosphate <=> 1-Deoxy-D-xylulose 5-phosphate + CO2 (R05636, EC 2.2.1.7). Catalysed by 1-deoxy-D-xylulose-5-phosphate synthase: dxs (RHECIAT_CH0001005).
2. 1-Deoxy-D-xylulose 5-phosphate <=> 2-C-Methyl-D-erythritol 4-phosphate. 2-C-Methyl-D-erythritol 4-phosphate + NADP+ <=> 1-Deoxy-D-xylulose 5-phosphate + NADPH + H+ (R05688, EC 1.1.1.267). Catalysed by 1-deoxy-D-xylulose-5-phosphate reductoisomerase: dxr (RHECIAT_CH0004120).
3. 2-C-Methyl-D-erythritol 4-phosphate <=> 4-(Cytidine 5'-diphospho)-2-C-methyl-D-erythritol. 2-C-Methyl-D-erythritol 4-phosphate + CTP <=> 4-(Cytidine 5'-diphospho)-2-C-methyl-D-erythritol + Diphosphate (R05633, EC 2.7.7.60). Catalysed by 2-C-methyl-D-erythritol 4-phosphate cytidylyltransferase / 2-C-methyl-D-erythritol 2,4-cyclodiphosphate synthase: ispDF (RHECIAT_CH0002043).
4. 4-(Cytidine 5'-diphospho)-2-C-methyl-D-erythritol <=> 2-Phospho-4-(cytidine 5'-diphospho)-2-C-methyl-D-erythritol. 4-(Cytidine 5'-diphospho)-2-C-methyl-D-erythritol + ATP <=> 2-Phospho-4-(cytidine 5'-diphospho)-2-C-methyl-D-erythritol + ADP (R05634, EC 2.7.1.148). Catalysed by 4-diphosphocytidyl-2-C-methyl-D-erythritol kinase: ispE (RHECIAT_CH0000963).
5. 2-Phospho-4-(cytidine 5'-diphospho)-2-C-methyl-D-erythritol <=> 2-C-Methyl-D-erythritol 2,4-cyclodiphosphate. 2-Phospho-4-(cytidine 5'-diphospho)-2-C-methyl-D-erythritol <=> 2-C-Methyl-D-erythritol 2,4-cyclodiphosphate + CMP (R05637, EC 4.6.1.12). Catalysed by 2-C-methyl-D-erythritol 4-phosphate cytidylyltransferase / 2-C-methyl-D-erythritol 2,4-cyclodiphosphate synthase: ispDF.
6. 2-C-Methyl-D-erythritol 2,4-cyclodiphosphate <=> 1-Hydroxy-2-methyl-2-butenyl 4-diphosphate. 2-C-Methyl-D-erythritol 2,4-cyclodiphosphate + 2 Reduced ferredoxin <=> 1-Hydroxy-2-methyl-2-butenyl 4-diphosphate + H2O + 2 Oxidized ferredoxin (R08689, EC 1.17.7.1). Catalysed by (E)-4-hydroxy-3-methylbut-2-enyl-diphosphate synthase: gcpE (RHECIAT_CH0004297). Alternatively: 1-Hydroxy-2-methyl-2-butenyl 4-diphosphate + H2O + Oxidized flavodoxin <=> 2-C-Methyl-D-erythritol 2,4-cyclodiphosphate + Reduced flavodoxin (R10859, EC 1.17.7.3). Catalysed by (E)-4-hydroxy-3-methylbut-2-enyl-diphosphate synthase: gcpE.
7. 1-Hydroxy-2-methyl-2-butenyl 4-diphosphate <=> Isopentenyl diphosphate. 1-Hydroxy-2-methyl-2-butenyl 4-diphosphate + 2 Reduced ferredoxin + 2 H+ <=> Isopentenyl diphosphate + 2 Oxidized ferredoxin + H2O (R05884, EC 1.17.7.4). Catalysed by 4-hydroxy-3-methylbut-2-en-1-yl diphosphate reductase: ispH (RHECIAT_CH0001056).
8. Isopentenyl diphosphate <=> Dimethylallyl diphosphate (R01123, EC 5.3.3.2). Catalysed by isopentenyl-diphosphate Delta-isomerase: RHECIAT_PB0000285.

## Deoxyribonucleotide biosynthesis, ADP/GDP/CDP/UDP => dATP/dGTP/dCTP/dUTP (module M00053, complete in this genome)
1. ADP <=> dADP. dADP + Thioredoxin disulfide + H2O <=> Thioredoxin + ADP (R02017, EC 1.17.4.1). Catalysed by ribonucleoside-diphosphate reductase alpha chain: RHECIAT_CH0001839, nrdE (RHECIAT_CH0003989); ribonucleoside-diphosphate reductase beta chain: nrdF (RHECIAT_CH0003988).
2. dADP <=> dATP. ATP + dADP <=> ADP + dATP (R01137, EC 2.7.4.6). Catalysed by nucleoside-diphosphate kinase: ndk (RHECIAT_CH0001540).
3. New starting compound: GDP <=> dGDP. dGDP + Thioredoxin disulfide + H2O <=> GDP + Thioredoxin (R02019, EC 1.17.4.1). Catalysed by ribonucleoside-diphosphate reductase alpha chain: RHECIAT_CH0001839, nrdE; ribonucleoside-diphosphate reductase beta chain: nrdF.
4. dGDP <=> dGTP. ATP + dGDP <=> ADP + dGTP (R01857, EC 2.7.4.6). Catalysed by nucleoside-diphosphate kinase: ndk.
5. New starting compound: CDP <=> dCDP. dCDP + Thioredoxin disulfide + H2O <=> Thioredoxin + CDP (R02024, EC 1.17.4.1). Catalysed by ribonucleoside-diphosphate reductase alpha chain: RHECIAT_CH0001839, nrdE; ribonucleoside-diphosphate reductase beta chain: nrdF.
6. dCDP <=> dCTP. ATP + dCDP <=> ADP + dCTP (R02326, EC 2.7.4.6). Catalysed by nucleoside-diphosphate kinase: ndk.
7. New starting compound: UDP <=> dUDP. dUDP + Thioredoxin disulfide + H2O <=> Thioredoxin + UDP (R02018, EC 1.17.4.1). Catalysed by ribonucleoside-diphosphate reductase alpha chain: RHECIAT_CH0001839, nrdE; ribonucleoside-diphosphate reductase beta chain: nrdF.
8. dUDP <=> dUTP. ATP + dUDP <=> ADP + dUTP (R02331, EC 2.7.4.6). Catalysed by nucleoside-diphosphate kinase: ndk.

## PreQ1 biosynthesis, GTP => 7-Aminomethyl-7-deazaguanine (module M00988, complete in this genome)
1. GTP <=> Formamidopyrimidine nucleoside triphosphate. Reaction R00428 (folE), as in step 1 of module M00126.
2. Formamidopyrimidine nucleoside triphosphate <=> 2,5-Diaminopyrimidine nucleoside triphosphate. Reaction R05046 (folE), as in step 2 of module M00126.
3. 2,5-Diaminopyrimidine nucleoside triphosphate <=> 2,5-Diamino-6-(5'-triphosphoryl-3',4'-trihydroxy-2'-oxopentyl)-amino-4-oxopyrimidine. Reaction R05048 (folE), as in step 3 of module M00126.
4. 2,5-Diamino-6-(5'-triphosphoryl-3',4'-trihydroxy-2'-oxopentyl)-amino-4-oxopyrimidine <=> 7,8-Dihydroneopterin 3'-triphosphate. Reaction R04639 (folE), as in step 4 of module M00126.
5. 7,8-Dihydroneopterin 3'-triphosphate <=> 6-Carboxy-5,6,7,8-tetrahydropterin. 7,8-Dihydroneopterin 3'-triphosphate + H2O <=> 6-Carboxy-5,6,7,8-tetrahydropterin + Acetaldehyde + Triphosphate (R09959, EC 4.1.2.50). Catalysed by 6-pyruvoyltetrahydropterin/6-carboxytetrahydropterin synthase: exsC (RHECIAT_CH0003985).
6. 6-Carboxy-5,6,7,8-tetrahydropterin <=> 7-Carboxy-7-carbaguanine. 6-Carboxy-5,6,7,8-tetrahydropterin <=> 7-Carboxy-7-carbaguanine + Ammonia (R10002, EC 4.3.99.3). Catalysed by 7-carboxy-7-deazaguanine synthase: exsD (RHECIAT_CH0003986).
7. 7-Carboxy-7-carbaguanine <=> 7-Cyano-7-carbaguanine. 2 ATP + Ammonia + 7-Carboxy-7-carbaguanine <=> 2 AMP + 2 Diphosphate + 7-Cyano-7-carbaguanine (R09978, EC 6.3.4.20). Catalysed by 7-cyano-7-deazaguanine synthase: exsB (RHECIAT_CH0003984), RHECIAT_PB0000015.
8. 7-Cyano-7-carbaguanine <=> 7-Aminomethyl-7-carbaguanine. 7-Aminomethyl-7-carbaguanine + 2 NADP+ <=> 7-Cyano-7-carbaguanine + 2 NADPH + 2 H+ (R07605, EC 1.7.1.13). Catalysed by 7-cyano-7-deazaguanine reductase: RHECIAT_CH0003229.

## Shikimate pathway, phosphoenolpyruvate + erythrose-4P => chorismate (module M00022, complete in this genome)
1. Phosphoenolpyruvate + D-Erythrose 4-phosphate <=> 2-Dehydro-3-deoxy-D-arabino-heptonate 7-phosphate. Phosphoenolpyruvate + D-Erythrose 4-phosphate + H2O <=> 2-Dehydro-3-deoxy-D-arabino-heptonate 7-phosphate + Orthophosphate (R01826, EC 2.5.1.54). Catalysed by 3-deoxy-7-phosphoheptulonate synthase: aroG (RHECIAT_CH0002457), aroF (RHECIAT_CH0002465).
2. 2-Dehydro-3-deoxy-D-arabino-heptonate 7-phosphate <=> 3-Dehydroquinate. 2-Dehydro-3-deoxy-D-arabino-heptonate 7-phosphate <=> 3-Dehydroquinate + Orthophosphate (R03083, EC 4.2.3.4). Catalysed by 3-dehydroquinate synthase: aroB (RHECIAT_CH0004096).
3. 3-Dehydroquinate <=> 3-Dehydroshikimate. 3-Dehydroquinate <=> 3-Dehydroshikimate + H2O (R03084, EC 4.2.1.10). Catalysed by 3-dehydroquinate dehydratase II: aroQ (RHECIAT_CH0001957).
4. 3-Dehydroshikimate <=> Shikimate. Shikimate + NADP+ <=> 3-Dehydroshikimate + NADPH + H+ (R02413, EC 1.1.1.25). Catalysed by shikimate dehydrogenase: aroE (RHECIAT_CH0000004).
5. Shikimate <=> Shikimate 3-phosphate. ATP + Shikimate <=> ADP + Shikimate 3-phosphate (R02412, EC 2.7.1.71). Catalysed by shikimate kinase: aroK (RHECIAT_CH0004097).
6. Shikimate 3-phosphate <=> 5-O-(1-Carboxyvinyl)-3-phosphoshikimate. Phosphoenolpyruvate + Shikimate 3-phosphate <=> Orthophosphate + 5-O-(1-Carboxyvinyl)-3-phosphoshikimate (R03460, EC 2.5.1.19). Catalysed by 3-phosphoshikimate 1-carboxyvinyltransferase: aroA (RHECIAT_CH0000975).
7. 5-O-(1-Carboxyvinyl)-3-phosphoshikimate <=> Chorismate. 5-O-(1-Carboxyvinyl)-3-phosphoshikimate <=> Chorismate + Orthophosphate (R01714, EC 4.2.3.5). Catalysed by chorismate synthase: aroC (RHECIAT_CH0001031).

## UDP-MurNAc biosynthesis, Fru-6P => UDP-MurNAc (module M00995, complete in this genome)
1. D-Fructose 6-phosphate <=> D-Glucosamine 6-phosphate. L-Glutamine + D-Fructose 6-phosphate <=> L-Glutamate + D-Glucosamine 6-phosphate (R00768, EC 2.6.1.16). Catalysed by glutamine---fructose-6-phosphate transaminase (isomerizing): glmS1 (RHECIAT_CH0002141), glmS2 (RHECIAT_CH0004325).
2. D-Glucosamine 6-phosphate <=> alpha-D-Glucosamine 1-phosphate. alpha-D-Glucosamine 1-phosphate <=> D-Glucosamine 6-phosphate (R02060, EC 5.4.2.10). Catalysed by phosphoglucosamine mutase: glmM (RHECIAT_CH0003696).
3. alpha-D-Glucosamine 1-phosphate <=> N-Acetyl-alpha-D-glucosamine 1-phosphate. Acetyl-CoA + alpha-D-Glucosamine 1-phosphate <=> CoA + N-Acetyl-alpha-D-glucosamine 1-phosphate (R05332, EC 2.3.1.157). Catalysed by bifunctional UDP-N-acetylglucosamine pyrophosphorylase / glucosamine-1-phosphate N-acetyltransferase: glmU (RHECIAT_CH0002140).
4. N-Acetyl-alpha-D-glucosamine 1-phosphate <=> UDP-N-acetyl-alpha-D-glucosamine. UTP + N-Acetyl-alpha-D-glucosamine 1-phosphate <=> Diphosphate + UDP-N-acetyl-alpha-D-glucosamine (R00416, EC 2.7.7.23). Catalysed by bifunctional UDP-N-acetylglucosamine pyrophosphorylase / glucosamine-1-phosphate N-acetyltransferase: glmU.
5. UDP-N-acetyl-alpha-D-glucosamine <=> UDP-N-acetyl-3-(1-carboxyvinyl)-D-glucosamine. Phosphoenolpyruvate + UDP-N-acetyl-alpha-D-glucosamine <=> UDP-N-acetyl-3-(1-carboxyvinyl)-D-glucosamine + Orthophosphate (R00660, EC 2.5.1.7). Catalysed by UDP-N-acetylglucosamine 1-carboxyvinyltransferase: murA (RHECIAT_CH0000654).
6. UDP-N-acetyl-3-(1-carboxyvinyl)-D-glucosamine <=> UDP-N-acetylmuramate. UDP-N-acetylmuramate + NAD+ <=> UDP-N-acetyl-3-(1-carboxyvinyl)-D-glucosamine + NADH + H+ (R03191, EC 1.3.1.98). Catalysed by UDP-N-acetylmuramate dehydrogenase: murB (RHECIAT_CH0002996). Alternatively: UDP-N-acetylmuramate + NADP+ <=> UDP-N-acetyl-3-(1-carboxyvinyl)-D-glucosamine + NADPH + H+ (R03192, EC 1.3.1.98). Catalysed by UDP-N-acetylmuramate dehydrogenase: murB.

## Tryptophan biosynthesis, chorismate => tryptophan (module M00023, complete in this genome)
1. Chorismate <=> Anthranilate. Chorismate + Ammonia <=> Anthranilate + Pyruvate + H2O (R00985, EC 4.1.3.27). Catalysed by anthranilate synthase: trpE (RHECIAT_CH0003233). Alternatively: Chorismate + L-Glutamine <=> Anthranilate + Pyruvate + L-Glutamate (R00986, EC 4.1.3.27). Catalysed by anthranilate synthase: trpE.
2. Anthranilate <=> N-(5-Phospho-D-ribosyl)anthranilate. N-(5-Phospho-D-ribosyl)anthranilate + Diphosphate <=> Anthranilate + 5-Phospho-alpha-D-ribose 1-diphosphate (R01073, EC 2.4.2.18). Catalysed by anthranilate phosphoribosyltransferase: trpD (RHECIAT_CH0002261).
3. N-(5-Phospho-D-ribosyl)anthranilate <=> 1-(2-Carboxyphenylamino)-1-deoxy-D-ribulose 5-phosphate (R03509, EC 5.3.1.24). Catalysed by phosphoribosylanthranilate isomerase: trpF (RHECIAT_CH0000021).
4. 1-(2-Carboxyphenylamino)-1-deoxy-D-ribulose 5-phosphate <=> Indoleglycerol phosphate. 1-(2-Carboxyphenylamino)-1-deoxy-D-ribulose 5-phosphate <=> Indoleglycerol phosphate + CO2 + H2O (R03508, EC 4.1.1.48). Catalysed by indole-3-glycerol phosphate synthase: trpC (RHECIAT_CH0002262).
5. Indoleglycerol phosphate <=> L-Tryptophan. L-Serine + Indoleglycerol phosphate <=> L-Tryptophan + D-Glyceraldehyde 3-phosphate + H2O (R02722, EC 4.2.1.20). Catalysed by tryptophan synthase alpha chain: trpA (RHECIAT_CH0000023); tryptophan synthase beta chain: trpB (RHECIAT_CH0000022).

## Ornithine biosynthesis, glutamate => ornithine (module M00028, complete in this genome)
1. L-Glutamate <=> N-Acetyl-L-glutamate. Acetyl-CoA + L-Glutamate <=> CoA + N-Acetyl-L-glutamate (R00259, EC 2.3.1.1). Catalysed by glutamate N-acetyltransferase / amino-acid N-acetyltransferase: argJ (RHECIAT_CH0004037).
2. N-Acetyl-L-glutamate <=> N-Acetyl-L-glutamate 5-phosphate. ATP + N-Acetyl-L-glutamate <=> ADP + N-Acetyl-L-glutamate 5-phosphate (R02649, EC 2.7.2.8). Catalysed by acetylglutamate kinase: argB (RHECIAT_CH0000469).
3. N-Acetyl-L-glutamate 5-phosphate <=> N-Acetyl-L-glutamate 5-semialdehyde. N-Acetyl-L-glutamate 5-semialdehyde + Orthophosphate + NADP+ <=> N-Acetyl-L-glutamate 5-phosphate + NADPH + H+ (R03443, EC 1.2.1.38). Catalysed by N-acetyl-gamma-glutamyl-phosphate reductase: argC (RHECIAT_CH0001636).
4. N-Acetyl-L-glutamate 5-semialdehyde <=> N-Acetylornithine. N-Acetylornithine + 2-Oxoglutarate <=> N-Acetyl-L-glutamate 5-semialdehyde + L-Glutamate (R02283, EC 2.6.1.11). Catalysed by acetylornithine/N-succinyldiaminopimelate aminotransferase: argD.
5. N-Acetylornithine <=> L-Ornithine. N-Acetylornithine + H2O <=> Acetate + L-Ornithine (R00669, EC 3.5.1.16). Catalysed by acetylornithine deacetylase: argE (RHECIAT_PC0000539). Alternatively: N-Acetylornithine + L-Glutamate <=> L-Ornithine + N-Acetyl-L-glutamate (R02282, EC 2.3.1.35). Catalysed by glutamate N-acetyltransferase / amino-acid N-acetyltransferase: argJ.

## Pyrimidine degradation, uracil => beta-alanine, thymine => 3-aminoisobutanoate (module M00046, complete in this genome)
1. Uracil <=> 5,6-Dihydrouracil. 5,6-Dihydrouracil + NAD+ <=> Uracil + NADH + H+ (R00977, EC 1.3.1.1). Catalysed by dihydropyrimidine dehydrogenase (NAD+) subunit PreT: RHECIAT_CH0003523; dihydropyrimidine dehydrogenase (NAD+) subunit PreA: pydA (RHECIAT_CH0003524).
2. 5,6-Dihydrouracil <=> 3-Ureidopropionate. 5,6-Dihydrouracil + H2O <=> 3-Ureidopropionate (R02269, EC 3.5.2.2). Catalysed by dihydropyrimidinase: dht (RHECIAT_CH0003535).
3. 3-Ureidopropionate <=> beta-Alanine. 3-Ureidopropionate + H2O <=> beta-Alanine + CO2 + Ammonia (R00905, EC 3.5.1.6). Catalysed by beta-ureidopropionase / N-carbamoyl-L-amino-acid hydrolase: RHECIAT_CH0000388, RHECIAT_CH0002234, amaB (RHECIAT_CH0003533).
4. New starting compound: Thymine <=> (R)-5,6-Dihydrothymine. (R)-5,6-Dihydrothymine + NAD+ <=> Thymine + NADH + H+ (R11026, EC 1.3.1.1). Catalysed by dihydropyrimidine dehydrogenase (NAD+) subunit PreT: RHECIAT_CH0003523; dihydropyrimidine dehydrogenase (NAD+) subunit PreA: pydA.
5. (R)-5,6-Dihydrothymine <=> (R)-3-Ureidoisobutyrate. (R)-5,6-Dihydrothymine + H2O <=> (R)-3-Ureidoisobutyrate (R03055, EC 3.5.2.2). Catalysed by dihydropyrimidinase: dht.
6. (R)-3-Ureidoisobutyrate <=> (R)-3-Amino-2-methylpropanoate. (R)-3-Ureidoisobutyrate + H2O <=> (R)-3-Amino-2-methylpropanoate + CO2 + Ammonia (R04666, EC 3.5.1.6). Catalysed by beta-ureidopropionase / N-carbamoyl-L-amino-acid hydrolase: RHECIAT_CH0000388, RHECIAT_CH0002234, amaB.

## Glyoxylate cycle (module M00012, complete in this genome)
1. Acetyl-CoA + Oxaloacetate <=> Citrate. Reaction R00351 (gltA1, gltA2, citA), as in step 1 of module M00009.
2. Citrate <=> cis-Aconitate. Reaction R01325 (acnA), as in step 2 of module M00009.
3. cis-Aconitate <=> Isocitrate. Reaction R01900 (acnA), as in step 2 of module M00009.
4. Isocitrate <=> Glyoxylate. Isocitrate <=> Succinate + Glyoxylate (R00479, EC 4.1.3.1). Catalysed by isocitrate/methylisocitrate lyase: aceA (RHECIAT_CH0000795).
5. Acetyl-CoA + Glyoxylate <=> (S)-Malate. (S)-Malate + CoA <=> Acetyl-CoA + H2O + Glyoxylate (R00472, EC 2.3.3.9). Catalysed by malate synthase: glcB (RHECIAT_CH0000055).
6. (S)-Malate <=> Oxaloacetate. Reaction R00342 (mdh), as in step 10 of module M00009.

## Glycolysis, core module involving three-carbon compounds (module M00002, complete in this genome)
1. Glycerone phosphate <=> D-Glyceraldehyde 3-phosphate. D-Glyceraldehyde 3-phosphate <=> Glycerone phosphate (R01015, EC 5.3.1.1). Catalysed by triosephosphate isomerase (TIM): tpiAch (RHECIAT_CH0002273).
2. D-Glyceraldehyde 3-phosphate <=> 3-Phospho-D-glyceroyl phosphate. D-Glyceraldehyde 3-phosphate + Orthophosphate + NAD+ <=> 3-Phospho-D-glyceroyl phosphate + NADH + H+ (R01061, EC 1.2.1.12). Catalysed by glyceraldehyde 3-phosphate dehydrogenase (phosphorylating): gap (RHECIAT_CH0003737).
3. 3-Phospho-D-glyceroyl phosphate <=> 3-Phospho-D-glycerate. ATP + 3-Phospho-D-glycerate <=> ADP + 3-Phospho-D-glyceroyl phosphate (R01512, EC 2.7.2.3). Catalysed by phosphoglycerate kinase: pgk (RHECIAT_CH0003742).
4. 3-Phospho-D-glycerate <=> 2-Phospho-D-glycerate. 2-Phospho-D-glycerate <=> 3-Phospho-D-glycerate (R01518, EC 5.4.2.11). Catalysed by 2,3-bisphosphoglycerate-dependent phosphoglycerate mutase: gpmA (RHECIAT_CH0000213), RHECIAT_CH0002450, pgmY (RHECIAT_PB0000142).
5. 2-Phospho-D-glycerate <=> Phosphoenolpyruvate. 2-Phospho-D-glycerate <=> Phosphoenolpyruvate + H2O (R00658, EC 4.2.1.11). Catalysed by enolase 1/2/3: eno (RHECIAT_CH0002028), RHECIAT_CH0002316.
6. Phosphoenolpyruvate <=> Pyruvate. ATP + Pyruvate <=> ADP + Phosphoenolpyruvate (R00200, EC 2.7.1.40). Catalysed by pyruvate kinase: pykA (RHECIAT_CH0003793).

## Threonine biosynthesis, aspartate => homoserine => threonine (module M00018, complete in this genome)
1. L-Aspartate <=> 4-Phospho-L-aspartate. Reaction R00480 (lysC), as in step 1 of module M00016.
2. 4-Phospho-L-aspartate <=> L-Aspartate 4-semialdehyde. Reaction R02291 (asd), as in step 2 of module M00016.
3. L-Aspartate 4-semialdehyde <=> L-Homoserine. L-Homoserine + NAD+ <=> L-Aspartate 4-semialdehyde + NADH + H+ (R01773, EC 1.1.1.3). Catalysed by homoserine dehydrogenase: thrA (RHECIAT_CH0001964). Alternatively: L-Homoserine + NADP+ <=> L-Aspartate 4-semialdehyde + NADPH + H+ (R01775, EC 1.1.1.3). Catalysed by homoserine dehydrogenase: thrA.
4. L-Homoserine <=> O-Phospho-L-homoserine. ATP + L-Homoserine <=> ADP + O-Phospho-L-homoserine (R01771, EC 2.7.1.39). Catalysed by homoserine kinase type II: thrB (RHECIAT_CH0001057).
5. O-Phospho-L-homoserine <=> L-Threonine. O-Phospho-L-homoserine + H2O <=> L-Threonine + Orthophosphate (R01466, EC 4.2.3.1). Catalysed by threonine synthase: thrC (RHECIAT_CH0001074).

## Trehalose biosynthesis, D-glucose-1P => trehalose (module M00565, complete in this genome)
1. D-Glucose 1-phosphate <=> ADP-glucose. ATP + D-Glucose 1-phosphate <=> Diphosphate + ADP-glucose (R00948, EC 2.7.7.27). Catalysed by glucose-1-phosphate adenylyltransferase: glgC (RHECIAT_CH0003863).
2. ADP-glucose <=> Amylose. ADP-glucose + Amylose <=> ADP + Amylose (R02421, EC 2.4.1.21). Catalysed by starch synthase: glgA (RHECIAT_CH0003864).
3. Amylose <=> Starch (R02110, EC 2.4.1.18). Catalysed by 1,4-alpha-glucan branching enzyme: glgBch (RHECIAT_CH0003862), glgBc (RHECIAT_PC0000468).
4. Starch <=> Maltodextrin. Starch + n H2O <=> (n+1) Maltodextrin (R11261, EC 3.2.1.68). Catalysed by isoamylase: glgXa (RHECIAT_PA0000161).
5. Maltodextrin <=> 1-alpha-D-[(1->4)-alpha-D-Glucosyl](n-1)-alpha-D-glucopyranoside (R01824, EC 5.4.99.15). Catalysed by (1->4)-alpha-D-glucan 1-alpha-D-glucosylmutase: RHECIAT_PA0000008.
6. 1-alpha-D-[(1->4)-alpha-D-Glucosyl](n-1)-alpha-D-glucopyranoside <=> alpha,alpha-Trehalose. 1-alpha-D-[(1->4)-alpha-D-Glucosyl](n-1)-alpha-D-glucopyranoside + H2O <=> alpha,alpha-Trehalose + Maltodextrin (R11256, EC 3.2.1.141). Catalysed by maltooligosyltrehalose trehalohydrolase: RHECIAT_PC0000456.

## Pyrimidine deoxyribonucleotide biosynthesis, UDP => dTTP (module M00938, complete in this genome)
1. UDP <=> dUDP. Reaction R02018 (RHECIAT_CH0001839, nrdE, nrdF), as in step 7 of module M00053.
2. dUDP <=> dUTP. Reaction R02331 (ndk), as in step 8 of module M00053.
3. dUTP <=> dUMP. dUTP + H2O <=> dUMP + Diphosphate (R02100, EC 3.6.1.23). Catalysed by dUTP diphosphatase: dut (RHECIAT_CH0000369).
4. dUMP <=> dTMP. dUMP + 5,10-Methylenetetrahydrofolate <=> Dihydrofolate + dTMP (R02101, EC 2.1.1.45). Catalysed by thymidylate synthase: thyA (RHECIAT_CH0002942).
5. dTMP <=> dTDP. ATP + dTMP <=> ADP + dTDP (R02094, EC 2.7.4.9). Catalysed by dTMP kinase: tmk (RHECIAT_CH0002245).
6. dTDP <=> dTTP. ATP + dTDP <=> ADP + dTTP (R02093, EC 2.7.4.6). Catalysed by nucleoside-diphosphate kinase: ndk.

## Adenine ribonucleotide degradation, AMP => Urate (module M00958, complete in this genome)
1. AMP <=> IMP. Reaction R00181. No gene is listed for this step.
